MR1 (Unsaif/metabolic_modelling_advancements): Murein Recycling
Organism: Shewanella oneidensis
29 reactions and 21 genes.
The model file names no subsystems; reactions are grouped by the subsystem or pathway that their identifiers have in BiGG, VMH, KEGG or MetaCyc, so a group may be only a fragment of its pathway.

1. L-alanyl-gamma-glutamate epimerase (ALAGLUE), EC 5.1.1.20
   L-alanine-D-glutamate <=> L-alanine-L-glutamate  (cytosol)

2. L-alanyl-gamma-L-glutamate peptidase (LALGP), EC 3.4.13.18
   L-alanine-L-glutamate + H2O => L-Alanine + L-Glutamate  (cytosol)
   Genes: NP_716740.1

3. Murein D,D-endopeptidase (murein3px4p) (periplasm) (MDDEP2pp)
   H2O + Two disacharide linked murein units, tripeptide crosslinked tetrapeptide (A2pm->D-ala) (middle of chain) => Two linked disacharide tetrapeptide and tripeptide murein units (uncrosslinked, middle of chain)  (periplasm)
   Genes: NP_716627.1 or NP_717984.1

4. Murein lytic transglycosylase (murein4p3p) (periplasm) (MLTGY2pp)
   Two linked disacharide tetrapeptide and tripeptide murein units (uncrosslinked, middle of chain) => N-Acetyl-D-glucosamine(anhydrous)N-Acetylmuramyl-tripeptide + N-Acetyl-D-glucosamine(anhydrous)N-Acetylmuramyl-tetrapeptide  (periplasm)
   Genes: NP_716791.1 or NP_717643.1 or NP_718150.1 or NP_718842.2 or NP_720175.1

5. N-Acetyl-D-glucosamine(anhydrous)N-Acetylmuramyl-tripeptide amidase (periplasm) (AGM3PApp)
   N-Acetyl-D-glucosamine(anhydrous)N-Acetylmuramyl-tripeptide + H2O => L-alanine-D-glutamate-meso-2,6-diaminoheptanedioate + N-Acetyl-D-glucosamine(anhydrous)N-Acetylmuramic acid  (periplasm)
   Genes: NP_716233.1

6. GlcNAc-anhMurNAc transport in via proton symport (periplasm) (AGMt2pp)
   N-Acetyl-D-glucosamine(anhydrous)N-Acetylmuramic acid [periplasm] + H+ [periplasm] => N-Acetyl-D-glucosamine(anhydrous)N-Acetylmuramic acid [cytosol] + H+ [cytosol]
   Genes: NP_719350.1

7. N-Acetyl-D-glucosamine(anhydrous)N-Acetylmuramyl beta -1,4-N-acetylglucosaminidase (AGMH)
   N-Acetyl-D-glucosamine(anhydrous)N-Acetylmuramic acid + H2O => N-Acetyl-D-glucosamine + 1,6-anhydrous-N-Acetylmuramate  (cytosol)
   Genes: NP_717846.1

8. N-acetylglucosamine kinase (ACGAMK), EC 2.7.1.59
   N-Acetyl-D-glucosamine + ATP => N-Acetyl-D-glucosamine 6-phosphate + ADP + H+  (cytosol)

9. 1,6-anhydrous-N-Acetylmuramate kinase (ANHMK)
   1,6-anhydrous-N-Acetylmuramate + ATP + H2O => N-acetylmuramate 6-phosphate + ADP + H+  (cytosol)
   Genes: NP_716933.1

10. GlcNAc-anhMurNAc tripeptide transport in via proton symport (periplasm) (AGM3Pt2pp)
   N-Acetyl-D-glucosamine(anhydrous)N-Acetylmuramyl-tripeptide [periplasm] + H+ [periplasm] => N-Acetyl-D-glucosamine(anhydrous)N-Acetylmuramyl-tripeptide [cytosol] + H+ [cytosol]
   Genes: NP_719350.1

11. N-Acetyl-D-glucosamine(anhydrous)N-Acetylmuramyl-tripeptide amidase (AGM3PA)
   N-Acetyl-D-glucosamine(anhydrous)N-Acetylmuramyl-tripeptide + H2O => L-alanine-D-glutamate-meso-2,6-diaminoheptanedioate + N-Acetyl-D-glucosamine(anhydrous)N-Acetylmuramic acid  (cytosol)
   Genes: NP_716058.1

12. UDP-N-acetylmuramate:L-alanyl-gamma-D-glutamyl-meso-diaminopimelate ligase (UM3PL)
   L-alanine-D-glutamate-meso-2,6-diaminoheptanedioate + ATP + UDP-N-acetylmuramate => ADP + H+ + Phosphate + UDP-N-acetylmuramoyl-L-alanyl-D-gamma-glutamyl-meso-2,6-diaminopimelate  (cytosol)
   Genes: NP_719341.1

13. N-Acetyl-D-glucosamine(anhydrous)N-Acetylmuramyl-tripeptide beta -1,4-N-acetylglucosaminidase (AGM3PH)
   N-Acetyl-D-glucosamine(anhydrous)N-Acetylmuramyl-tripeptide + H2O => N-Acetyl-D-glucosamine + 1,6-anhydrous-N-Acetylmuramyl-tripeptide  (cytosol)
   Genes: NP_717846.1

14. Anhydrous-N-Acetylmuramyl-tripeptide amidase (AM3PA)
   1,6-anhydrous-N-Acetylmuramyl-tripeptide + H2O => L-alanine-D-glutamate-meso-2,6-diaminoheptanedioate + 1,6-anhydrous-N-Acetylmuramate  (cytosol)
   Genes: NP_716058.1

15. N-Acetyl-D-glucosamine(anhydrous)N-Acetylmuramyl-tetrapeptide amidase (periplasm) (AGM4PApp)
   N-Acetyl-D-glucosamine(anhydrous)N-Acetylmuramyl-tetrapeptide + H2O => L-alanine-D-glutamate-meso-2,6-diaminoheptanedioate-D-alanine + N-Acetyl-D-glucosamine(anhydrous)N-Acetylmuramic acid  (periplasm)
   Genes: NP_716233.1

16. GlcNAc-anhMurNAc tetrapeptide transport in via proton symport (periplasm) (AGM4Pt2pp)
   N-Acetyl-D-glucosamine(anhydrous)N-Acetylmuramyl-tetrapeptide [periplasm] + H+ [periplasm] => N-Acetyl-D-glucosamine(anhydrous)N-Acetylmuramyl-tetrapeptide [cytosol] + H+ [cytosol]
   Genes: NP_719350.1

17. N-Acetyl-D-glucosamine(anhydrous)N-Acetylmuramyl-tetrapeptide amidase (AGM4PA)
   N-Acetyl-D-glucosamine(anhydrous)N-Acetylmuramyl-tetrapeptide + H2O => L-alanine-D-glutamate-meso-2,6-diaminoheptanedioate-D-alanine + N-Acetyl-D-glucosamine(anhydrous)N-Acetylmuramic acid  (cytosol)
   Genes: NP_716058.1

18. UDP-N-acetylmuramate:L-alanyl-gamma-D-glutamyl-meso-diaminopimelate-D-alanine ligase (UM4PL)
   L-alanine-D-glutamate-meso-2,6-diaminoheptanedioate-D-alanine + ATP + UDP-N-acetylmuramate => ADP + H+ + Phosphate + UDP-N-acetylmuramoyl-L-alanyl-D-gamma-glutamyl-meso-2,6-diaminopimelate-D-alanine  (cytosol)
   Genes: NP_719341.1

19. UDP-N-acetylmuramoyl-L-alanyl-D-gamma-glutamyl-meso-2,6-diaminopimelate-D-alanine L,D-carboxypeptidase (UM4PCP)
   H2O + UDP-N-acetylmuramoyl-L-alanyl-D-gamma-glutamyl-meso-2,6-diaminopimelate-D-alanine => D-Alanine + UDP-N-acetylmuramoyl-L-alanyl-D-gamma-glutamyl-meso-2,6-diaminopimelate  (cytosol)

20. N-Acetyl-D-glucosamine(anhydrous)N-Acetylmuramyl-tetrapeptide beta -1,4-N-acetylglucosaminidase (AGM4PH)
   N-Acetyl-D-glucosamine(anhydrous)N-Acetylmuramyl-tetrapeptide + H2O => N-Acetyl-D-glucosamine + 1,6-anhydrous-N-Acetylmuramyl-tetrapeptide  (cytosol)
   Genes: NP_717846.1

21. Anhydrous-N-Acetylmuramyl-tetrapeptide amidase (AM4PA)
   1,6-anhydrous-N-Acetylmuramyl-tetrapeptide + H2O => L-alanine-D-glutamate-meso-2,6-diaminoheptanedioate-D-alanine + 1,6-anhydrous-N-Acetylmuramate  (cytosol)
   Genes: NP_716058.1

22. Murein D,D-endopeptidase (murein5px4p) (periplasm) (MDDEP3pp)
   H2O + Two disacharide linked murein units, pentapeptide crosslinked tetrapeptide (A2pm->D-ala) (middle of chain) => Two linked disacharide pentapeptide and tetrapeptide murein units (uncrosslinked, middle of chain)  (periplasm)
   Genes: NP_716627.1 or NP_717984.1

23. Murein D,D-endopeptidase (murein4px4px4p) (periplasm) (MDDEP4pp)
   H2O + Three disacharide linked murein units (tetrapeptide crosslinked tetrapeptide (A2pm->D-ala) & tetrapeptide corsslinked tetrapeptide (A2pm->D-ala)) (middle of chain) => Three disacharide linked murein units (tetrapeptide crosslinked tetrapeptide (A2pm->D-ala), one uncrosslinked tetrapaptide) (middle of chain)  (periplasm)
   Genes: NP_716627.1 or NP_717984.1

24. Murein lytic transglycosylase (murein4px4p4p) (periplasm) (MLTGY4pp)
   Three disacharide linked murein units (tetrapeptide crosslinked tetrapeptide (A2pm->D-ala), one uncrosslinked tetrapaptide) (middle of chain) => N-Acetyl-D-glucosamine(anhydrous)N-Acetylmuramyl-tetrapeptide + Two disacharide linked murein units, tetrapeptide corsslinked tetrapeptide (A2pm->D-ala) (middle of chain)  (periplasm)
   Genes: NP_716791.1 or NP_717643.1 or NP_718150.1 or NP_718842.2 or NP_720175.1

25. Murein D,D-endopeptidase (murein4px4p) (periplasm) (MDDEP1pp)
   H2O + Two disacharide linked murein units, tetrapeptide corsslinked tetrapeptide (A2pm->D-ala) (middle of chain) => Two linked disacharide tetrapeptide murein units (uncrosslinked, middle of chain)  (periplasm)
   Genes: NP_716627.1 or NP_717984.1

26. Murein lytic transglycosylase (murein4p4p) (periplasm) (MLTGY1pp)
   Two linked disacharide tetrapeptide murein units (uncrosslinked, middle of chain) => 2 N-Acetyl-D-glucosamine(anhydrous)N-Acetylmuramyl-tetrapeptide  (periplasm)
   Genes: NP_716791.1 or NP_717643.1 or NP_718150.1 or NP_718842.2 or NP_720175.1

27. Murein L,D-endopeptidase (murein3px3p) (periplasm) (MLDEP1pp)
   H2O + Two disacharide linked murein units, tripeptide crosslinked tripeptide (A2pm->A2pm) (middle of chain) => Two linked disacharide tripeptide murein units (uncrosslinked, middle of chain)  (periplasm)
   Genes: NP_715690.2 or NP_717780.2 or NP_718010.1 or NP_718441.1 or NP_719740.1 or YP_007001415.1 or YP_007001416.1

28. Murein lytic transglycosylase (murein3p3p) (periplasm) (MLTGY3pp)
   Two linked disacharide tripeptide murein units (uncrosslinked, middle of chain) => 2 N-Acetyl-D-glucosamine(anhydrous)N-Acetylmuramyl-tripeptide  (periplasm)
   Genes: NP_716791.1 or NP_717643.1 or NP_718150.1 or NP_718842.2 or NP_720175.1

29. Murein L,D-endopeptidase (murein5px3p) (periplasm) (MLDEP2pp)
   H2O + Two disacharide linked murein units, pentapeptide corsslinked tripeptide (A2pm->A2pm) (middle of chain) => Two linked disacharide pentapeptide and tripeptide murein units (uncrosslinked, middle of chain)  (periplasm)
   Genes: NP_715690.2 or NP_717780.2 or NP_718010.1 or NP_718441.1 or NP_719740.1 or YP_007001415.1 or YP_007001416.1

Genes: NP_716058.1, NP_716233.1, NP_717846.1, NP_719350.1, NP_716933.1, NP_716740.1, NP_716627.1, NP_717984.1, NP_715690.2, NP_717780.2, NP_718010.1, NP_718441.1, NP_719740.1, YP_007001415.1, YP_007001416.1, NP_716791.1, NP_717643.1, NP_718150.1, NP_718842.2, NP_720175.1, NP_719341.1